# 2-Oxocarboxylic acid metabolism - Ovis canadensis (bighorn sheep)
KEGG pathway ocan01210
Organism: Ovis canadensis (bighorn sheep) (Eukaryotes > Animals > Mammals > Artiodactyla)
Derived from the reference map by orthology, which does not show that the pathway is active here.
Only part of this genome's gene assignments is listed here.
Class: Pathway map

2-Oxocarboxylic acids, also called 2-oxo acids and alpha-keto acids, are the most elementary set of metabolites that includes pyruvate (2-oxopropanoate), 2-oxobutanoate, oxaloacetate (2-oxosuccinate) and 2-oxoglutarate. This diagram illustrates the architecture of chain extension and modification reaction modules for 2-oxocarboxylic acids. The chain extension module RM001 is a tricarboxylic pathway where acetyl-CoA derived carbon is used to extend the chain length by one. The chain modification modules RM002 (including RM032) and RM033, together with a reductive amination step (RC00006 or RC00036), generate basic and branched-chain amino acids, respectively. The modification module RM030 is used in the biosynthesis of glucosinolates, a class of plant secondary metabolites, for conversion to oxime followed by addition of thio-glucose moiety. Furthermore, the chain extension from 2-oxoadipate to 2-oxosuberate is followed by coenzyme B biosynthesis in methonogenic archaea.

Citrate cycle, first carbon oxidation, oxaloacetate => 2-oxoglutarate (module M00010, complete in this genome)
1) Oxaloacetate + Acetyl-CoA => Citrate. Reaction R00351.
2) Citrate => Isocitrate. Citrate <=> cis-Aconitate + H2O (R01325, EC 4.2.1.3). Catalysed by aconitate hydratase: ACO1 (138432703), ACO2 (138437948). Then: Isocitrate <=> cis-Aconitate + H2O (R01900, EC 4.2.1.3). Catalysed by aconitate hydratase: ACO1, ACO2. Alternatively: Citrate <=> Isocitrate (R01324, EC 4.2.1.3). Catalysed by aconitate hydratase: ACO1, ACO2.
3) Isocitrate => 2-Oxoglutarate. Isocitrate + NADP+ <=> Oxalosuccinate + NADPH + H+ (R01899, EC 1.1.1.42). Catalysed by isocitrate dehydrogenase: IDH2 (138423903), IDH1 (138434163). Then: Oxalosuccinate <=> 2-Oxoglutarate + CO2 (R00268, EC 1.1.1.42). Catalysed by isocitrate dehydrogenase: IDH2, IDH1. Alternatively: Isocitrate + NADP+ <=> 2-Oxoglutarate + CO2 + NADPH + H+ (R00267, EC 1.1.1.42). Catalysed by isocitrate dehydrogenase: IDH2, IDH1. Alternatively: Isocitrate + NAD+ <=> 2-Oxoglutarate + CO2 + NADH + H+ (R00709, EC 1.1.1.41). Catalysed by isocitrate dehydrogenase (NAD+): IDH3B (138417586), IDH3A (138423597), IDH3G (138930370).

Further reactions
L-Glutamate => N-Acetyl-L-glutamate. Acetyl-CoA + L-Glutamate <=> CoA + N-Acetyl-L-glutamate (R00259, EC 2.3.1.1). Catalysed by N-acetylglutamate synthase: NAGS (138415236).
N-Acetylornithine => L-Ornithine. N-Acetylornithine + H2O <=> Acetate + L-Ornithine (R00669, EC 3.5.1.14). Catalysed by aminoacylase: ACY1 (138424458).
Links 2-Oxoglutarate + L-Phenylalanine and L-Glutamate + Phenylpyruvate. L-Phenylalanine + 2-Oxoglutarate <=> Phenylpyruvate + L-Glutamate (R00694, EC 2.6.1.1). Catalysed by aspartate aminotransferase, mitochondrial: GOT2 (138419826).
Links 2-Oxoglutarate + L-Tyrosine and L-Glutamate + 3-(4-Hydroxyphenyl)pyruvate. L-Tyrosine + 2-Oxoglutarate <=> 3-(4-Hydroxyphenyl)pyruvate + L-Glutamate (R00734, EC 2.6.1.1). Catalysed by aspartate aminotransferase, mitochondrial: GOT2.
2-Oxoglutarate => Succinyl-CoA. 2-Oxoglutarate + CoA + NAD+ <=> Succinyl-CoA + CO2 + NADH + H+ (R08549, EC 1.2.1.105). Catalysed by 2-oxoglutarate dehydrogenase E1 component: OGDHL (138429953), OGDH (138438880); dihydrolipoyl dehydrogenase: DLD (138439300); 2-oxoglutarate dehydrogenase E2 component (dihydrolipoamide succinyltransferase): DLST (138443195).
2-Oxoadipate => Glutaryl-CoA. 2-Oxoadipate + CoA + NAD+ <=> Glutaryl-CoA + CO2 + NADH + H+ (R01933, EC 1.2.1.-). Catalysed by dihydrolipoyl dehydrogenase: DLD; 2-oxoglutarate dehydrogenase E2 component (dihydrolipoamide succinyltransferase): DLST; 2-oxoadipate dehydrogenase E1 component: DHTKD1 (138417342).
Pyruvate => Acetyl-CoA. Pyruvate + CoA + NAD+ <=> Acetyl-CoA + CO2 + NADH + H+ (R00209, EC 1.2.1.104). Catalysed by pyruvate dehydrogenase E1 component subunit beta: PDHB (138424155); dihydrolipoyl dehydrogenase: DLD; pyruvate dehydrogenase E2 component (dihydrolipoyllysine-residue acetyltransferase): DLAT (138421136).
3-Methyl-2-oxobutanoic acid => 2-Methylpropanoyl-CoA. 3-Methyl-2-oxobutanoic acid + CoA + NAD+ <=> 2-Methylpropanoyl-CoA + CO2 + NADH + H+ (R01210, EC 1.2.1.25). Catalysed by 2-oxoisovalerate dehydrogenase E1 component subunit alpha: BCKDHA (138418894); dihydrolipoyl dehydrogenase: DLD; 2-oxoisovalerate dehydrogenase E2 component (dihydrolipoyl transacylase): DBT (138445012).
2-Oxobutanoate <=> (S)-2-Aminobutanoate. L-Alanine + 2-Oxobutanoate <=> Pyruvate + (S)-2-Aminobutanoate (R10992, EC 2.6.1.44). Catalysed by alanine-glyoxylate transaminase / (R)-3-amino-2-methylpropionate-pyruvate transaminase: AGXT2 (138421624).
(S)-3-Methyl-2-oxopentanoic acid => (S)-2-Methylbutanoyl-CoA. (S)-3-Methyl-2-oxopentanoic acid + CoA + NAD+ <=> (S)-2-Methylbutanoyl-CoA + CO2 + NADH + H+ (R03171, EC 1.2.1.25). Catalysed by 2-oxoisovalerate dehydrogenase E1 component subunit alpha: BCKDHA; dihydrolipoyl dehydrogenase: DLD; 2-oxoisovalerate dehydrogenase E2 component (dihydrolipoyl transacylase): DBT.
Oxaloacetate <=> L-Aspartate. L-Aspartate + 2-Oxoglutarate <=> Oxaloacetate + L-Glutamate (R00355, EC 2.6.1.1). Catalysed by aspartate aminotransferase, mitochondrial: GOT2.
4-Methyl-2-oxopentanoate => 3-Methylbutanoyl-CoA. 4-Methyl-2-oxopentanoate + CoA + NAD+ <=> 3-Methylbutanoyl-CoA + CO2 + NADH + H+ (R01651, EC 1.2.1.25). Catalysed by 2-oxoisovalerate dehydrogenase E1 component subunit alpha: BCKDHA; dihydrolipoyl dehydrogenase: DLD; 2-oxoisovalerate dehydrogenase E2 component (dihydrolipoyl transacylase): DBT.
L-Alanine <=> Pyruvate. L-Alanine + Glyoxylate <=> Pyruvate + Glycine (R00369, EC 2.6.1.44). Catalysed by alanine-glyoxylate transaminase / (R)-3-amino-2-methylpropionate-pyruvate transaminase: AGXT2; alanine-glyoxylate transaminase / serine-glyoxylate transaminase / serine-pyruvate transaminase: AGXT (138445791).

Modules complete in this genome
Citrate cycle, first carbon oxidation, oxaloacetate => 2-oxoglutarate (M00010)
Citrate cycle, second carbon oxidation, 2-oxoglutarate => oxaloacetate (M00011)
